Folate biosynthesis in Anaerostipes caccae
Subsystem of 105841.0 (lanl/friendlyNets), a genome-scale metabolic model of Anaerostipes caccae. It holds 14 reactions and 14 genes.
The model file names no subsystems; reactions are grouped by the subsystem or pathway that their identifiers have in BiGG, VMH, KEGG or MetaCyc, so a group may be only a fragment of its pathway.

1. chorismate:L-glutamine aminotransferase, EC 2.6.1.85
   L-Glutamine + Chorismate ⇌ L-Glutamate + ADC  (cytosol)
   Genes: UBS41404.1 or UBS41403.1

2. 7,8-dihydropteroate:L-glutamate ligase (ADP-forming), EC 6.3.2.12, 6.3.2.17
   ATP + L-Glutamate + Dihydropteroate → ADP + Phosphate + H+ + Dihydrofolate  (cytosol)
   Genes: (UBS43253.1 or UBS41538.1) and (UBS43253.1 or UBS41538.1)

3. Tetrahydrofolate:L-glutamate gamma-ligase (ADP-forming), EC 6.3.2.17
   ATP + L-Glutamate + Tetrahydrofolate → THF-L-glutamate + ADP + Phosphate + H+  (cytosol)
   Genes: UBS43253.1 or UBS41538.1

4. 4-amino-4-deoxychorismate pyruvate-lyase, EC 4.1.3.38
   ADC → Pyruvate + H+ + ABEE  (cytosol)
   Genes: UBS41405.1

5. 2-amino-4-hydroxy-6-hydroxymethyl-7,8-dihydropteridine-diphosphate:4-aminobenzoate 2-amino-4-hydroxydihydropteridine-6-methenyltransferase, EC 2.5.1.15
   ABEE + 2-Amino-4-hydroxy-6-hydroxymethyl-7-8-dihydropteridinediphosphate → PPi + H+ + Dihydropteroate  (cytosol)
   Genes: UBS41540.1 or UBS41541.1

6. 2-amino-4-hydroxy-6-hydroxymethyl-7,8-dihydropteridine:4-aminobenzoate 2-amino-4-hydroxydihydropteridine-6-methenyltransferase, EC 2.5.1.15
   ABEE + 6-hydroxymethyl dihydropterin ⇌ H2O + Dihydropteroate  (cytosol)
   Genes: UBS41540.1 or UBS41541.1

7. GTP 8,9-hydrolase, EC 3.5.4.16
   H2O + GTP → Formamidopyrimidine nucleoside triphosphate  (cytosol)
   Genes: UBS42119.1

8. formamidopyrimidine nucleoside triphosphate amidohydrolase, EC 3.5.4.16
   Formamidopyrimidine nucleoside triphosphate + H2O ⇌ 2,5-Diaminopyrimidine nucleoside triphosphate + Formate + H+  (cytosol)
   Genes: UBS42119.1

9. 2,5-Diaminopyrimidine nucleoside triphosphate mutase, EC 3.5.4.16
   2,5-Diaminopyrimidine nucleoside triphosphate ⇌ 2,5-Diamino-6-(5'-triphosphoryl-3',4'-trihydroxy-2'-oxopentyl)- amino-4-oxopyrimidine  (cytosol)
   Genes: UBS41438.1 or UBS43790.1 or UBS42119.1

10. 2-Amino-4-hydroxy-6-(erythro-1,2,3-trihydroxypropyl) dihydropteridine triphosphate hydrolase, EC 3.5.4.16
   2,5-Diamino-6-(5'-triphosphoryl-3',4'-trihydroxy-2'-oxopentyl)- amino-4-oxopyrimidine → 7,8-Dihydroneopterin 3'-triphosphate + H2O  (cytosol)
   Genes: UBS42103.1 or UBS41590.1 or UBS42119.1

11. 2-Amino-4-hydroxy-6-(erythro-1,2,3-trihydroxypropyl) dihydropteridine triphosphate phosphohydrolase (alkaline optimum), EC 3.1.3.1
   3 H2O + 7,8-Dihydroneopterin 3'-triphosphate → 3 Phosphate + 3 H+ + Dihydroneopterin  (cytosol)
   Genes: UBS41539.1

12. 2-amino-4-hydroxy-6-(D-erythro-1,2,3-trihydroxypropyl)-7,8-dihydropteridine glycolaldehyde-lyase, EC 4.1.2.25
   Dihydroneopterin ⇌ Glycolaldehyde + 6-hydroxymethyl dihydropterin  (cytosol)
   Genes: UBS41541.1

13. ATP:2-amino-4-hydroxy-6-hydroxymethyl-7,8-dihydropteridine 6'-pyrophosphotransferase, EC 2.7.6.3
   ATP + 6-hydroxymethyl dihydropterin → AMP + H+ + 2-Amino-4-hydroxy-6-hydroxymethyl-7-8-dihydropteridinediphosphate  (cytosol)
   Genes: UBS41541.1

14. 7-aminomethyl-7-carbaguanine:NADP+ oxidoreductase, EC 1.7.1.13
   Base Q + 2 NADP ⇌ 7-Cyano-7-deazaguanine + 2 NADPH + 3 H+  (cytosol)
   Genes: UBS43435.1

Genes: UBS41540.1, UBS41541.1, UBS42103.1, UBS41590.1, UBS42119.1, UBS41438.1, UBS43790.1, UBS41539.1, UBS41405.1, UBS41404.1, UBS41403.1, UBS43253.1, UBS41538.1, UBS43435.1